Purine metabolism in Clostridium sp. CAG:43
Subsystem of 1262805.0 (lanl/friendlyNets), a genome-scale metabolic model of Clostridium sp. CAG:43. It holds 59 reactions and 42 genes.
The model file names no subsystems; reactions are grouped by the subsystem or pathway that their identifiers have in BiGG, VMH, KEGG or MetaCyc, so a group may be only a fragment of its pathway.

- XTP + H2O → XMP + PPi + 2 H+ in the cytosol. XTP pyrophosphohydrolase (EC 3.6.1.-, 3.6.1.19, 3.6.1.66), encoded by CDD55067.1.
- L-Glutamine + H2O + ATP + XMP → PPi + AMP + L-Glutamate + 3 H+ + GMP in the cytosol. Xanthosine-5'-phosphate:L-glutamine amido-ligase (AMP-forming) (EC 6.3.5.2), encoded by CDD57542.1 or CDD57542.1.
- GMP + H2O → Guanosine + Phosphate in the cytosol. Guanosine 5'-monophosphate phosphohydrolase (EC 3.1.3.5), encoded by CDD58110.1.
- Phosphate + Guanosine ⇌ Guanine + Ribose 1-phosphate in the cytosol. guanosine:phosphate alpha-D-ribosyltransferase (EC 2.4.2.1, 2.4.2.15), encoded by CDD54986.1 or CDD54985.1.
- PRPP + Guanine → PPi + H+ + GMP in the cytosol. GMP:diphosphate 5-phospho-alpha-D-ribosyltransferase (EC 2.4.2.22, 2.4.2.7, 2.4.2.8), encoded by CDD58489.1.
- ATP + H+ + GMP ⇌ ADP + GDP in the cytosol. ATP:GMP phosphotransferase (EC 2.7.4.8), encoded by CDD58505.1 or CDD58025.1.
- Phosphate + Deoxyguanosine ⇌ Guanine + deoxyribose-1-phosphate in the cytosol. Deoxyguanosine:orthophosphate ribosyltransferase (EC 2.4.2.1, 2.4.2.4), encoded by CDD54986.1 or CDD54985.1.
- Deoxyadenosine + Phosphate ⇌ Adenine + deoxyribose-1-phosphate in the cytosol. Deoxyadenosine:orthophosphate ribosyltransferase (EC 2.4.2.1), encoded by CDD54986.1 or CDD54985.1.
- Adenosine + H2O ⇌ D-Ribose + Adenine in the cytosol. Adenosine ribohydrolase (EC 3.2.2.1, 3.2.2.7, 3.2.2.8), encoded by CDD56289.1.
- H2O + Inosine ⇌ D-Ribose + HYXN in the cytosol. Inosine ribohydrolase (EC 3.2.2.1, 3.2.2.2, 3.2.2.8), encoded by CDD56289.1.
- PRPP + HYXN → PPi + H+ + IMP in the cytosol. IMP:diphosphate phospho-D-ribosyltransferase (EC 2.4.2.8), encoded by CDD58489.1.
- GTP + L-Aspartate + IMP → Phosphate + GDP + 2 H+ + Adenylosuccinate in the cytosol. IMP:L-aspartate ligase (GDP-forming) (EC 6.3.4.4), encoded by CDD55457.1.
- Adenylosuccinate ⇌ Fumarate + AMP in the cytosol. N6-(1,2-dicarboxyethyl)AMP AMP-lyase (fumarate-forming) (EC 4.3.2.2), encoded by CDD55438.1 or CDD55438.1.
- SAICAR ⇌ H+ + Fumarate + AICAR in the cytosol. 1-(5'-Phosphoribosyl)-5-amino-4-(N-succinocarboxamide)-imidazole AMP-lyase (EC 4.3.2.2), encoded by CDD55438.1.
- AICAR + PPi + H+ ⇌ 5-Amino-4-imidazolecarboxyamide + PRPP in the cytosol. 1-(5'-Phosphoribosyl)-5-amino-4-imidazolecarboxamide:pyrophosphate phosphoribosyltransferase (EC 2.4.2.7), encoded by CDD55054.1.
- PRPP + Adenine → PPi + AMP + H+ in the cytosol. AMP:diphosphate phospho-D-ribosyltransferase (EC 2.4.2.7, 2.4.2.8), encoded by CDD55054.1.
- H2O + L-Glutamine + PRPP → 5-Phosphoribosylamine + PPi + L-Glutamate + H+ in the cytosol. 5-phosphoribosylamine:diphosphate phospho-alpha-D-ribosyltransferase (glutamate-amidating) (EC 2.4.2.14), encoded by CDD57898.1 or CDD55981.1.
- ATP + Glycine + 5-Phosphoribosylamine → ADP + Phosphate + H+ + GAR in the cytosol. 5-Phospho-D-ribosylamine:glycine ligase (ADP-forming) (EC 6.3.4.13), encoded by CDD54937.1.
- 10-Formyltetrahydrofolate + GAR ⇌ H+ + Tetrahydrofolate + N-Formyl-GAR in the cytosol. 10-Formyltetrahydrofolate:5'-phosphoribosylglycinamide formyltransferase (EC 2.1.2.2), encoded by CDD54938.1.
- 10-Formyltetrahydrofolate + AICAR ⇌ Tetrahydrofolate + FAICAR in the cytosol. 10-Formyltetrahydrofolate:5'-phosphoribosyl-5-amino-4-imidazolecarboxamide formyltransferase (EC 2.1.2.3), encoded by CDD59976.1.
- H2O + IMP ⇌ FAICAR in the cytosol. IMP 1,2-hydrolase (decyclizing) (EC 2.1.2.3, 3.5.4.10), encoded by CDD59983.1.
- H2O + ATP + L-Glutamine + N-Formyl-GAR → ADP + Phosphate + L-Glutamate + H+ + 5'-Phosphoribosylformylglycinamidine in the cytosol. 5'-Phosphoribosylformylglycinamide:L-glutamine amido-ligase (ADP-forming) (EC 6.3.5.3), encoded by CDD55022.1 and CDD55022.1.
- 5'-Phosphoribosylformylglycinamidine + ATP → AIR + ADP + Phosphate + H+ in the cytosol. 2-(Formamido)-N1-(5-phosphoribosyl)acetamidine cyclo-ligase (ADP-forming) (EC 6.3.3.1), encoded by CDD54939.1.
- PRPP + XAN → PPi + H+ + XMP in the cytosol. XMP:pyrophosphate phosphoribosyltransferase (EC 2.4.2.22, 2.4.2.8), encoded by CDD57003.1.
- H2O + XMP → Xanthosine + Phosphate in the cytosol. Xanthosine 5'-phosphate phosphohydrolase (EC 3.1.3.5), encoded by CDD58110.1.
- Phosphate + Xanthosine ⇌ XAN + Ribose 1-phosphate in the cytosol. Xanthosine:orthophosphate ribosyltransferase (EC 2.4.2.-, 2.4.2.1), encoded by CDD54986.1 or CDD54985.1.
- NAD + H2O + HYXN ⇌ NADH + XAN + H+ in the cytosol. hypoxanthine:NAD+ oxidoreductase (EC 1.17.1.4), encoded by CDD54844.1 or CDD54844.1.
- H2O + NAD + XAN → Urate + NADH + H+ in the cytosol. xanthine:NAD+ oxidoreductase (EC 1.1.1.204, 1.17.1.4), encoded by CDD54844.1 and CDD54844.1.
- Phosphate + Inosine ⇌ Ribose 1-phosphate + HYXN in the cytosol. inosine:phosphate alpha-D-ribosyltransferase (EC 2.4.2.1, 2.4.2.15), encoded by CDD54986.1 or CDD54985.1.
- Deoxyinosine + Phosphate ⇌ HYXN + deoxyribose-1-phosphate in the cytosol. Deoxyinosine:orthophosphate ribosyltransferase (EC 2.4.2.1, 2.4.2.4), encoded by CDD54986.1 or CDD54985.1.
- Phosphate + Adenosine ⇌ Adenine + Ribose 1-phosphate in the cytosol. Adenosine:phosphate alpha-D-ribosyltransferase (EC 2.4.2.1), encoded by CDD54986.1 or CDD54985.1.
- H2O + NAD + IMP ⇌ NADH + H+ + XMP in the cytosol. IMP:NAD+ oxidoreductase (EC 1.1.1.205), encoded by CDD56925.1.
- H2O + IMP → Phosphate + Inosine in the cytosol. Inosine 5'-monophosphate phosphohydrolase (EC 3.1.3.5, 3.1.3.99), encoded by CDD58110.1.
- Guanosine 3',5'-bis(diphosphate) + H2O → GDP + PPi in the cytosol. guanosine-3',5'-bis(diphosphate) 3'-diphosphohydrolase (EC 3.1.7.2), encoded by CDD55055.1 or CDD55209.1.
- ITP + H2O → PPi + 2 H+ + IMP in the cytosol. Inosine 5'-triphosphate pyrophosphohydrolase (EC 3.6.1.-, 3.6.1.19, 3.6.1.8), encoded by CDD55067.1.
- ATP + AMP + H+ ⇌ 2 ADP in the cytosol. ATP:AMP phosphotransferase (EC 2.7.4.3), encoded by CDD59097.1.
- GTP + trdrd → H2O + dGTP + trdox in the cytosol. 2'-Deoxyguanosine 5'-triphosphate:oxydized-thioredoxin 2'-oxidoreductase (EC 1.17.4.2), encoded by CDD54857.1.
- dGTP + Pyruvate ⇌ dGDP + Phosphoenolpyruvate + H+ in the cytosol. dGTP:pyruvate 2-O-phosphotransferase (EC 2.7.1.40), encoded by CDD55887.1.
- Pyruvate + dATP ⇌ Phosphoenolpyruvate + H+ + dADP in the cytosol. dATP:pyruvate 2-O-phosphotransferase (EC 2.7.1.40), encoded by CDD55887.1.
- dAMP + ATP + H+ ⇌ ADP + dADP in the cytosol. ATP:dAMP phosphotransferase (EC 2.7.4.11, 2.7.4.3), encoded by CDD59097.1.
- ATP + H+ + dGMP ⇌ ADP + dGDP in the cytosol. ATP:(d)GMP phosphotransferase (EC 2.7.4.12, 2.7.4.8), encoded by CDD58025.1.
- H2O + dGTP → PPi + 2 H+ + dGMP in the cytosol. 2'-Deoxyguanosine 5'-triphosphate diphosphohydrolase (EC 3.6.1.-, 3.6.1.19), encoded by CDD55185.1.
- dGMP + H2O → Deoxyguanosine + Phosphate in the cytosol. 2'-Deoxyguanosine 5'-monophosphate phosphohydrolase (EC 3.1.3.5), encoded by CDD58110.1.
- AppppA + H2O ⇌ ATP + AMP + H+ in the cytosol. P1,P4-bis(5'-adenosyl)-tetraphosphate adenylohydrolase (EC 3.6.1.17, 3.6.1.61), encoded by CDD54499.1.
- 5-phosphoribosyl-5-carboxyaminoimidazole ⇌ 5'-Phosphoribosyl-4-carboxy-5-aminoimidazole in the cytosol. 5-carboxyamino-1-(5-phospho-D-ribosyl)imidazole carboxymutase (EC 5.4.99.18), encoded by CDD54940.1.
- 5'-Phosphoribosyl-4-carboxy-5-aminoimidazole + ATP + L-Aspartate → SAICAR + ADP + Phosphate + H+ in the cytosol. 1-(5-Phosphoribosyl)-5-amino-4-carboxyimidazole:L-aspartate ligase (ADP-forming) (EC 6.3.2.6), encoded by CDD55182.1.
- ADPribose + H2O → AMP + 2 H+ + ribose-5-phosphate in the cytosol. ADPribose ribophosphohydrolase (EC 3.6.1.-, 3.6.1.13, 3.6.1.21), encoded by CDD55972.1.
- Pyruvate + GTP → GDP + Phosphoenolpyruvate + H+ in the cytosol. GTP:pyruvate 2-O-phosphotransferase (EC 2.7.1.40), encoded by CDD55887.1.
- ATP + GTP → Guanosine 5'-triphosphate,3'-diphosphate + AMP + 2 H+ in the cytosol. ATP:GTP 3'-diphosphotransferase (EC 2.7.6.5), encoded by CDD59354.1 or CDD55088.1 or CDD56993.1 or CDD55077.1 or CDD55055.1 or CDD55209.1.
- ATP → cAMP + PPi + H+ in the cytosol. ATP diphosphate-lyase (cyclizing; 3',5'-cyclic-AMP-forming) (EC 4.6.1.1), encoded by CDD57863.1 or CDD56235.1.
- H2O + GTP → Phosphate + GDP + H+ in the cytosol. GTP phosphohydrolase (vesicle-releasing) (EC 3.6.1.15, 3.6.1.5, 3.6.5.1), encoded by CDD59914.1.
- H2O + dAMP → Phosphate + Deoxyadenosine in the cytosol. 2'-Deoxyadenosine 5'-monophosphate phosphohydrolase (EC 3.1.3.5), encoded by CDD58110.1.
- H2O + GTP → PPi + 2 H+ + GMP in the cytosol. GTP diphosphohydrolase (diphosphate-forming) (EC 3.6.1.19, 3.6.1.8), encoded by CDD55185.1.
- GDP + trdrd → H2O + dGDP + trdox in the cytosol. 2'-Deoxyguanosine 5'-diphosphate:oxidized-thioredoxin 2'-oxidoreductase (EC 1.17.4.1), encoded by CDD54858.1 or CDD55452.1.
- H2O + ATP → PPi + AMP + 2 H+ in the cytosol. ATP diphosphohydrolase (diphosphate-forming) (EC 3.6.1.8), encoded by CDD55185.1.
- dITP + H2O → dIMP + PPi + 2 H+ in the cytosol. 2'-Deoxyinosine-5'-triphosphate pyrophosphohydrolase (EC 3.6.1.-, 3.6.1.19), encoded by CDD55067.1.
- ATP + trdrd → H2O + dATP + trdox in the cytosol. 2'-Deoxyadenosine 5'-triphosphate:oxydized-thioredoxin 2'-oxidoreductase (EC 1.17.4.2), encoded by CDD54857.1.
- 5-Hydroxy-2-oxo-4-ureido-2,5-dihydro-1H-imidazole-5-carboxylate → (R)-Allantoin + CO2 in the cytosol. rxn04457, no gene assigned.
- ATP + GDP → ADP + GTP in the cytosol. ATP:GDP phosphotransferase (EC 2.7.4.6), no gene assigned.

Genes: CDD58489.1, CDD54986.1, CDD54985.1, CDD55438.1, CDD55054.1, CDD54844.1, CDD55067.1, CDD55055.1, CDD55209.1, CDD59097.1, CDD58110.1, CDD55887.1, CDD57542.1, CDD54857.1, CDD56289.1, CDD57898.1, CDD55981.1, CDD55457.1, CDD58025.1, CDD54499.1, CDD55182.1, CDD57003.1, CDD59983.1, CDD54940.1, CDD55972.1, CDD54937.1, CDD59354.1, CDD55088.1, CDD56993.1, CDD55077.1, CDD57863.1, CDD56235.1, CDD54939.1, CDD59976.1, CDD56925.1, CDD59914.1, CDD55185.1, CDD55022.1, CDD54858.1, CDD55452.1, CDD54938.1, CDD58505.1